One subsystem of BTH_with_gprs.xml~ (wbryant/incognito), a genome-scale metabolic model of Bacteroides thetaiotaomicron VPI-5482: 76 reactions and 75 genes.
The model file names no subsystems; reactions are grouped by the subsystem or pathway that their identifiers have in BiGG, VMH, KEGG or MetaCyc, so a group may be only a fragment of its pathway.

1. acyl-carrier protein synthase, EC 2.7.8.7
   Coenzyme A + apoprotein → proton + acyl carrier protein + Adenosine 3',5'-bisphosphate  (cytoplasm)

2. 8-amino-7-oxononanoate synthase (pimeloyl-ACP), EC 2.3.1.47
   proton + L-Alanine + Pimeloyl-ACP ⇌ acyl carrier protein + CO2 + 8-Amino-7-oxononanoate  (cytoplasm)
   Genes: BT_0870 or BT_1443

3. adenosylmethionine-8-amino-7-oxononanoate transaminase, EC 2.6.1.62
   8-Amino-7-oxononanoate + S-Adenosyl-L-methionine ⇌ S-Adenosyl-4-methylthio-2-oxobutanoate + 7,8-Diaminononanoate  (cytoplasm)
   Genes: BT_1442

4. dethiobiotin synthase, EC 6.3.3.3
   CO2 + ATP(4-) + 7,8-Diaminononanoate → 3 proton + hydrogenphosphate + ADP + Dethiobiotin  (cytoplasm)
   Genes: BT_1446

5. Biotin synthase, EC 2.8.1.6
   S-Adenosyl-L-methionine + Dethiobiotin + Sulfur → proton + 5'-Deoxyadenosine + Biotin + L-Methionine  (cytoplasm)
   Genes: BT_1442

6. 5'-deoxyadenosine nuclosidase
   H2O + 5'-Deoxyadenosine → 5'-deoxyribose + Adenine  (cytoplasm)
   Genes: BT_4451

7. 8-amino-7-oxononanoate synthase, EC 2.3.1.47
   proton + L-Alanine + Pimeloyl-CoA ⇌ Coenzyme A + CO2 + 8-Amino-7-oxononanoate  (cytoplasm)
   Genes: BT_0870 or BT_1443

8. 4-aminobenzoate synthase, EC 4.1.3.38
   4-amino-4-deoxychorismate → proton + pyruvate + 4-Aminobenzoate  (cytoplasm)
   Genes: BT_0768

9. 1-deoxy-D-xylulose 5-phosphate synthase, EC 2.2.1.7
   proton + pyruvate + Glyceraldehyde 3-phosphate → CO2 + 1-deoxy-D-xylulose 5-phosphate  (cytoplasm)
   Genes: BT_1403 or BT_4099

10. 1-deoxy-D-xylulose reductoisomerase, EC 1.1.1.267
   proton + Nicotinamide adenine dinucleotide phosphate - reduced + 1-deoxy-D-xylulose 5-phosphate → Nicotinamide adenine dinucleotide phosphate + 2-C-methyl-D-erythritol 4-phosphate  (cytoplasm)
   Genes: BT_2002

11. 2-C-methyl-D-erythritol 4-phosphate cytidylyltransferase, EC 2.7.7.60
   proton + CTP + 2-C-methyl-D-erythritol 4-phosphate → Diphosphate + 4-(cytidine 5'-diphospho)-2-C-methyl-D-erythritol  (cytoplasm)
   Genes: BT_1651 or BT_2881 or BT_3923

12. 4-(cytidine 5'-diphospho)-2-C-methyl-D-erythritol kinase, EC 2.7.1.148
   ATP(4-) + 4-(cytidine 5'-diphospho)-2-C-methyl-D-erythritol → proton + ADP + 2-phospho-4-(cytidine 5'-diphospho)-2-C-methyl-D-erythritol  (cytoplasm)
   Genes: BT_0624

13. 2-C-methyl-D-erythritol 2,4-cyclodiphosphate synthase, EC 4.6.1.12
   2-phospho-4-(cytidine 5'-diphospho)-2-C-methyl-D-erythritol → CMP + 2-C-methyl-D-erythritol 2,4-cyclodiphosphate  (cytoplasm)
   Genes: BT_3884

14. 2C-methyl-D-erythritol 2,4 cyclodiphosphate dehydratase
   Nicotinamide adenine dinucleotide - reduced + 2-C-methyl-D-erythritol 2,4-cyclodiphosphate → H2O + Nicotinamide adenine dinucleotide + 1-hydroxy-2-methyl-2-(E)-butenyl 4-diphosphate  (cytoplasm)
   Genes: BT_2517

15. 1-hydroxy-2-methyl-2-(E)-butenyl 4-diphosphate reductase (dmpp), EC 1.17.1.2
   proton + Nicotinamide adenine dinucleotide - reduced + 1-hydroxy-2-methyl-2-(E)-butenyl 4-diphosphate → H2O + Nicotinamide adenine dinucleotide + Dimethylallyl diphosphate  (cytoplasm)
   Genes: BT_2061

16. dimethylallyltranstransferase, EC 2.5.1.1
   Dimethylallyl diphosphate + Isopentenyl diphosphate → Diphosphate + Geranyl diphosphate  (cytoplasm)
   Genes: BT_3261 or BT_2058

17. geranyltranstransferase, EC 2.5.1.10
   Isopentenyl diphosphate + Geranyl diphosphate → Diphosphate + Farnesyl diphosphate  (cytoplasm)
   Genes: BT_3261 or BT_2058

18. Undecaprenyl diphosphate synthase, EC 2.5.1, 2.5.1.31, 2.5.1.
   8 Isopentenyl diphosphate + Farnesyl diphosphate → 8 Diphosphate + Undecaprenyl diphosphate  (cytoplasm)
   Genes: BT_3726

19. isopentenyl-diphosphate D-isomerase, EC 5.3.3.2
   Isopentenyl diphosphate ⇌ Dimethylallyl diphosphate  (cytoplasm)
   Genes: BT_3972

20. 1-hydroxy-2-methyl-2-(E)-butenyl 4-diphosphate reductase (ipdp), EC 1.17.1.2
   proton + Nicotinamide adenine dinucleotide - reduced + 1-hydroxy-2-methyl-2-(E)-butenyl 4-diphosphate → H2O + Nicotinamide adenine dinucleotide + Isopentenyl diphosphate  (cytoplasm)
   Genes: BT_2061

21. Pyridoxine 5'-phosphate synthase
   O-Phospho-4-hydroxy-L-threonine + Nicotinamide adenine dinucleotide + 1-deoxy-D-xylulose 5-phosphate → 2 H2O + proton + CO2 + hydrogenphosphate + Nicotinamide adenine dinucleotide - reduced + Pyridoxine 5'-phosphate  (cytoplasm)
   Genes: BT_3918 and BT_4374

22. pyridoxine 5'-phosphate oxidase, EC 1.4.3.5
   O2 + Pyridoxine 5'-phosphate → Hydrogen peroxide + Pyridoxal 5'-phosphate  (cytoplasm)
   Genes: BT_1577

23. thiazole phosphate synthesis
   ATP(4-) + L-Cysteine + L-Tyrosine + 1-deoxy-D-xylulose 5-phosphate → H2O + proton + L-Alanine + CO2 + AMP + Diphosphate + 4-Hydroxy-benzyl alcohol + 4-Methyl-5-(2-phosphoethyl)-thiazole  (cytoplasm)
   Genes: (BT_0648 and BT_0651 and BT_0653 and BT_0649) or (BT_0648 and BT_0651 and BT_0653 and BT_1836)

24. thiamine-phosphate diphosphorylase, EC 2.5.1.3
   proton + 2-Methyl-4-amino-5-hydroxymethylpyrimidine diphosphate + 4-Methyl-5-(2-phosphoethyl)-thiazole → Diphosphate + Thiamin monophosphate  (cytoplasm)
   Genes: BT_0652 or BT_0647

25. S-adenosylmethione:2-demethylmenaquinone methyltransferase
   S-Adenosyl-L-methionine + 2-Demethylmenaquinone 8 → proton + S-Adenosyl-L-homocysteine + Menaquinone 8  (cytoplasm)
   Genes: BT_0853 or BT_4216

26. 5-amino-6-(5-phosphoribosylamino)uracil reductase, EC 1.1.1.193
   proton + Nicotinamide adenine dinucleotide phosphate - reduced + 5-Amino-6-(5'-phosphoribosylamino)uracil → Nicotinamide adenine dinucleotide phosphate + 5-Amino-6-(5'-phosphoribitylamino)uracil  (cytoplasm)
   Genes: BT_3728

27. pyrimidine phosphatase, EC 3.1.3.-, 3.1.3.104
   H2O + 5-Amino-6-(5'-phosphoribitylamino)uracil → hydrogenphosphate + 4-(1-D-Ribitylamino)-5-aminouracil  (cytoplasm)

28. riboflavin synthase, EC 2.5.1.78, 2.5.1.9
   3,4-dihydroxy-2-butanone 4-phosphate + 4-(1-D-Ribitylamino)-5-aminouracil → 2 H2O + hydrogenphosphate + 6,7-Dimethyl-8-(1-D-ribityl)lumazine  (cytoplasm)
   Genes: BT_4253

29. riboflavin synthase, EC 2.5.1.9
   2 6,7-Dimethyl-8-(1-D-ribityl)lumazine → Riboflavin + 4-(1-D-Ribitylamino)-5-aminouracil  (cytoplasm)
   Genes: BT_1317

30. riboflavin kinase, EC 2.7.1.26
   ATP(4-) + Riboflavin → proton + ADP + FMN  (cytoplasm)
   Genes: BT_2543

31. FMN adenylyltransferase, EC 2.7.7.2
   proton + ATP(4-) + FMN → Diphosphate + Flavin adenine dinucleotide oxidized  (cytoplasm)
   Genes: BT_2543

32. aspartate 1-decarboxylase, EC 4.1.1.11, 4.1.1.15
   proton + L-Aspartate → CO2 + beta-Alanine  (cytoplasm)
   Genes: BT_4309

33. pantothenate synthase, EC 6.3.2.1
   ATP(4-) + beta-Alanine + (R)-Pantoate → proton + AMP + Diphosphate + (R)-Pantothenate  (cytoplasm)
   Genes: BT_4308

34. pantothenate kinase, EC 2.7.1.33
   ATP(4-) + (R)-Pantothenate → proton + ADP + D-4'-Phosphopantothenate  (cytoplasm)
   Genes: BT_4366

35. phosphopantothenate-cysteine ligase, EC 6.3.2.5
   L-Cysteine + CTP + D-4'-Phosphopantothenate → proton + Diphosphate + CMP + N-((R)-4-Phosphopantothenoyl)-L-cysteine  (cytoplasm)
   Genes: BT_1362

36. phosphopantothenoylcysteine decarboxylase, EC 4.1.1.36
   proton + N-((R)-4-Phosphopantothenoyl)-L-cysteine → CO2 + Pantetheine 4'-phosphate  (cytoplasm)
   Genes: BT_1362

37. L-aspartate oxidase, EC 1.5.99
   Fumarate + L-Aspartate → proton + Iminoaspartate + Succinate  (cytoplasm)
   Genes: BT_3184

38. quinolinate synthase, EC 2.5.1.72
   Dihydroxyacetone phosphate + Iminoaspartate → 2 H2O + hydrogenphosphate + Quinolinate  (cytoplasm)
   Genes: BT_3164

39. nicotinate-nucleotide diphosphorylase (carboxylating), EC 2.4.2.19
   2 proton + 5-Phospho-alpha-D-ribose 1-diphosphate + Quinolinate → CO2 + Diphosphate + Nicotinate D-ribonucleotide  (cytoplasm)
   Genes: BT_1560

40. L-aspartate oxidase, EC 1.4.3.16
   L-Aspartate + O2 → proton + Hydrogen peroxide + Iminoaspartate  (cytoplasm)
   Genes: BT_3184

41. cob(I)alamin adenosyltransferase, EC 2.5.1.17
   proton + ATP(4-) + Cob(I)alamin ⇌ Inorganic triphosphate + Adenosylcobalamin  (cytoplasm)
   Genes: BT_2760

42. 3,4-Dihydroxy-2-butanone-4-phosphate synthase, EC 4.1.99.12
   D-Ribulose 5-phosphate → proton + 3,4-dihydroxy-2-butanone 4-phosphate + Formate  (cytoplasm)
   Genes: BT_2416

43. dihydrofolate synthase, EC 6.3.2.12, 6.3.2.17
   L-Glutamate + ATP(4-) + Dihydropteroate → proton + hydrogenphosphate + ADP + 7,8-Dihydrofolate  (cytoplasm)
   Genes: BT_1335

44. dihydrofolate reductase, EC 1.5.1.3
   proton + Nicotinamide adenine dinucleotide phosphate - reduced + 7,8-Dihydrofolate ⇌ Nicotinamide adenine dinucleotide phosphate + 5,6,7,8-Tetrahydrofolate  (cytoplasm)
   Genes: BT_0106 or BT_2048

45. 3-Dimethylubiquinonol 3-methyltransferase, EC 2.1.1.64
   S-Adenosyl-L-methionine + 2-Octaprenyl-3-methyl-5-hydroxy-6-methoxy-1,4-benzoquinol → proton + S-Adenosyl-L-homocysteine + Ubiquinol-8  (cytoplasm)
   Genes: BT_3209

46. dephospho-CoA kinase, EC 2.7.1.24
   ATP(4-) + Dephospho-CoA → proton + Coenzyme A + ADP  (cytoplasm)
   Genes: BT_4594

47. Erythrose 4-phosphate dehydrogenase, EC 1.2.1.72
   H2O + Nicotinamide adenine dinucleotide + D-Erythrose 4-phosphate ⇌ 2 proton + Nicotinamide adenine dinucleotide - reduced + 4-Phospho-D-erythronate  (cytoplasm)
   Genes: BT_4263

48. Erythronate 4-phosphate (4per) dehydrogenase, EC 1.1.1.290
   Nicotinamide adenine dinucleotide + 4-Phospho-D-erythronate ⇌ proton + Nicotinamide adenine dinucleotide - reduced + 2-Oxo-3-hydroxy-4-phosphobutanoate  (cytoplasm)
   Genes: BT_3361

49. O-Phospho-4-hydroxy-L-threonine:2-oxoglutarate aminotransferase, EC 2.6.1.52
   L-Glutamate + 2-Oxo-3-hydroxy-4-phosphobutanoate ⇌ 2-Oxoglutarate + O-Phospho-4-hydroxy-L-threonine  (cytoplasm)
   Genes: BT_1153

50. 4-Hydroxy-L-threonine synthase, EC 4.2.3, 4.2.3.1
   H2O + O-Phospho-4-hydroxy-L-threonine → 4-Hydroxy-L-threonine + hydrogenphosphate  (cytoplasm)
   Genes: BT_2401

51. GTP cyclohydrolase I, EC 3.5.4.16
   H2O + GTP → proton + 2-Amino-4-hydroxy-6-(erythro-1,2,3-trihydroxypropyl)dihydropteridine triphosphate + Formate  (cytoplasm)
   Genes: BT_3931

52. GTP diphosphokinase, EC 2.7.6.5
   ATP(4-) + GTP → proton + AMP + Guanosine 3'-diphosphate 5'-triphosphate  (cytoplasm)
   Genes: BT_0700 or BT_3998

53. guanosine-5'-triphosphate,3'-diphosphate diphosphatase, EC 3.6.1.11, 3.6.1.40
   H2O + Guanosine 3'-diphosphate 5'-triphosphate → proton + hydrogenphosphate + Guanosine 3',5'-bis(diphosphate)  (cytoplasm)
   Genes: BT_0540

54. guanosine-3',5'-bis(diphosphate) 3'-diphosphatase, EC 3.1.7.2
   H2O + Guanosine 3',5'-bis(diphosphate) → Diphosphate + GDP  (cytoplasm)
   Genes: BT_3998

55. hydroxymethylpyrimidine kinase (ATP), EC 2.7.1.49
   ATP(4-) + 4-Amino-5-hydroxymethyl-2-methylpyrimidine → proton + ADP + 4-Amino-2-methyl-5-phosphomethylpyrimidine  (cytoplasm)
   Genes: BT_0790

56. phosphomethylpyrimidine kinase, EC 2.7.4.7
   ATP(4-) + 4-Amino-2-methyl-5-phosphomethylpyrimidine → ADP + 2-Methyl-4-amino-5-hydroxymethylpyrimidine diphosphate  (cytoplasm)
   Genes: BT_0790

57. isochorismate synthase, EC 5.4.4.2
   chorismate ⇌ Isochorismate  (cytoplasm)
   Genes: BT_4700

58. Malonyl-CoA methyltransferase BioC
   Malonyl-CoA + S-Adenosyl-L-methionine → S-Adenosyl-L-homocysteine + Malonyl-CoA methyl ester  (cytoplasm)
   Genes: BT_1445

59. 3-methyl-2-oxobutanoate hydroxymethyltransferase, EC 2.1.2.11
   H2O + 3-Methyl-2-oxobutanoate + 5,10-Methylenetetrahydrofolate → 5,6,7,8-Tetrahydrofolate + 2-Dehydropantoate  (cytoplasm)
   Genes: BT_0698

60. 2-dehydropantoate 2-reductase, EC 1.1.1.169
   proton + Nicotinamide adenine dinucleotide phosphate - reduced + 2-Dehydropantoate → Nicotinamide adenine dinucleotide phosphate + (R)-Pantoate  (cytoplasm)
   Genes: BT_2074 or BT_3117

61. NAD diphosphatase, EC 3.6.1.22, 3.6.1.9
   H2O + Nicotinamide adenine dinucleotide → 2 proton + AMP + NMN  (cytoplasm)
   Genes: BT_1544

62. NAD kinase, EC 2.7.1.23
   Nicotinamide adenine dinucleotide + ATP(4-) → proton + Nicotinamide adenine dinucleotide phosphate + ADP  (cytoplasm)
   Genes: BT_3917

63. NAD synthase (nh3), EC 6.3.1.5, 6.3.5.1
   ATP(4-) + Ammonium + Deamino-NAD+ → proton + Nicotinamide adenine dinucleotide + AMP + Diphosphate  (cytoplasm)
   Genes: BT_0205

64. nicotinic acid mononucleotide pyrophosphorylase, EC 6.3.4.21
   H2O + ATP(4-) + 5-Phospho-alpha-D-ribose 1-diphosphate + Nicotinate → hydrogenphosphate + ADP + Diphosphate + Nicotinate D-ribonucleotide  (cytoplasm)
   Genes: BT_1913

65. 2-octaprenyl-6-hydroxyphenol methylase, EC 2.1.1.222
   S-Adenosyl-L-methionine + 2-Octaprenyl-6-hydroxyphenol → proton + S-Adenosyl-L-homocysteine + 2-Octaprenyl-6-methoxyphenol  (cytoplasm)
   Genes: BT_3209

66. pyridoxamine kinase, EC 2.7.1.35
   ATP(4-) + Pyridoxamine → proton + ADP + Pyridoxamine 5'-phosphate  (cytoplasm)
   Genes: BT_4458

67. pyridoxamine 5'-phosphate oxidase, EC 1.4.3.5
   H2O + O2 + Pyridoxamine 5'-phosphate → Ammonium + Hydrogen peroxide + Pyridoxal 5'-phosphate  (cytoplasm)
   Genes: BT_1577

68. pyridoxal kinase, EC 2.7.1.35
   ATP(4-) + Pyridoxal → proton + ADP + Pyridoxal 5'-phosphate  (cytoplasm)
   Genes: BT_4458

69. pyridoxine kinase, EC 2.7.1.35
   ATP(4-) + Pyridoxine → proton + ADP + Pyridoxine 5'-phosphate  (cytoplasm)
   Genes: BT_4458

70. 2-succinyl-6-hydroxy-2,4-cyclohexadiene-1-carboxylate synthase, EC 4.2.99.20
   2-Succinyl-5-enolpyruvyl-6-hydroxy-3-cyclohexene-1-carboxylate → pyruvate + 2-Succinyl-6-hydroxy-2,4-cyclohexadiene-1-carboxylate  (cytoplasm)

71. O-succinylbenzoate-CoA synthase, EC 4.2.1.113
   2-Succinyl-6-hydroxy-2,4-cyclohexadiene-1-carboxylate → H2O + o-Succinylbenzoate  (cytoplasm)
   Genes: BT_4703

72. o-succinylbenzoate-CoA ligase, EC 6.2.1.26
   Coenzyme A + ATP(4-) + o-Succinylbenzoate → AMP + Diphosphate + O-Succinylbenzoyl-CoA  (cytoplasm)
   Genes: BT_4704

73. naphthoate synthase, EC 4.1.3.36
   O-Succinylbenzoyl-CoA → Coenzyme A + 1,4-Dihydroxy-2-naphthoate  (cytoplasm)
   Genes: BT_4702

74. 1,4-dihydroxy-2-naphthoate octaprenyltransferase, EC 2.5.1.74
   proton + 1,4-Dihydroxy-2-naphthoate + all-trans-Octaprenyl diphosphate → CO2 + Diphosphate + 2-Demethylmenaquinol 8  (cytoplasm)
   Genes: BT_2014 or BT_2015

75. S-adenosylmethione:2-demthylmenaquinole methyltransferase (menaquinone 8), EC 2.1.1.163
   S-Adenosyl-L-methionine + 2-Demethylmenaquinol 8 → proton + S-Adenosyl-L-homocysteine + Menaquinol 8  (cytoplasm)
   Genes: BT_0853 or BT_4216

76. thiamin diphosphatase, EC 3.1.3.2
   2 H2O + Thiamine diphosphate → proton + 2 hydrogenphosphate + Thiamin  (cytoplasm)
   Genes: BT_3017

Genes: BT_2401, BT_4451, BT_0768, BT_1442, BT_0853, BT_4216, BT_0870, BT_1443, BT_3728, BT_4309, BT_3184, BT_2760, BT_0624, BT_2416, BT_1446, BT_0106, BT_2048, BT_1335, BT_2014, BT_2015, BT_3261, BT_2058, BT_2061, BT_3209, BT_4594, BT_2074, BT_3117, BT_2002, BT_1403, BT_4099, BT_4263, BT_2543, BT_3931, BT_0540, BT_0700, BT_3998, BT_0790, BT_4700, BT_3972, BT_1445, BT_2517, BT_3884, BT_1651, BT_2881, BT_3923, BT_0698, BT_1544, BT_3917, BT_0205, BT_1913, BT_1560, BT_4702, BT_1153, BT_4308, BT_1577, BT_3918, BT_4374, BT_3361, BT_4366, BT_1362, BT_4458, BT_3164, BT_4253, BT_1317, BT_4704, BT_4703, BT_3017, BT_0648, BT_0651, BT_0653, BT_0649, BT_1836, BT_0652, BT_0647, BT_3726

Subsystem: Cofactor and Prosthetic Group Biosynthesis